One subsystem of myb71 (jotech/gapseq), a genome-scale metabolic model of an organism or community that the file does not name: 4 reactions and 8 genes.

reaction | equation | compartment | EC | gene rule | PMID
Pyridoxine:oxygen oxidoreductase (deaminating) | O2 + Pyridoxol → H2O2 + Pyridoxal | cytosol | 1.4.3.5 | MYb71_1_2009 or MYb71_1_2576 or MYb71_1_465 or MYb71_1_602 or MYb71_2_701 or MYb71_3_145 | -
Pyridoxal:NAD+ 4-oxidoreductase | NAD + Pyridoxal ⇌ H+ + NADH + 4-Pyridoxolactone | cytosol | 1.1.1.107 | MYb71_1_293 | -
3-hydroxy-2-methylpyridine-5-carboxylate,NADH:oxygen oxidoreductase (decyclizing) | O2 + NADH + 3-Hydroxy-2-methylpyridine-5-carboxylate → NAD + 2-(Acetamidomethylene)succinate | cytosol | 1.14.13.242 | MYb71_2_448 | -
3-hydroxy-2-methylpyridine-5-carboxylate,NADPH:oxygen oxidoreductase (decyclizing) | O2 + NADPH + 3-Hydroxy-2-methylpyridine-5-carboxylate → NADP + 2-(Acetamidomethylene)succinate | cytosol | 1.14.13.242 | MYb71_2_448 | -

Subsystem: vitamin B6 degradation